# Biosynthesis of secondary metabolites - Poriferisphaera corsica (part 2 of 2)
KEGG pathway pcor01110
Organism: Poriferisphaera corsica (Prokaryotes > Bacteria > Planctomycetota > Poriferisphaera)
Projected from a reference pathway through KEGG orthologs, so not all of it need apply to this organism.

Further reactions:
cis-beta-D-Glucosyl-2-hydroxycinnamate <=> cis-2-Hydroxycinnamate. cis-beta-D-Glucosyl-2-hydroxycinnamate + H2O <=> cis-2-Hydroxycinnamate + D-Glucose (R04998, EC 3.2.1.21). Catalysed by beta-glucosidase: xyl3A (KS4_17130); beta-glucosidase: bglA_1 (KS4_03100), bglA_3 (KS4_26370).
Malonyl-CoA <=> Dodecanoyl-[acyl-carrier protein]. Malonyl-CoA + Acetyl-CoA <=> Dodecanoyl-[acyl-carrier protein] (R11671). Catalysed by 3-oxoacyl-[acyl-carrier protein] reductase: fabG (KS4_09100); enoyl-[acyl-carrier protein] reductase I: fabI (KS4_24290); [acyl-carrier-protein] S-malonyltransferase: fabD.
L-Aspartate <=> Oxaloacetate. L-Aspartate + 2-Oxoglutarate <=> Oxaloacetate + L-Glutamate (R00355, EC 2.6.1.1). Catalysed by aspartate aminotransferase: aspC.
Glycerone phosphate <=> sn-Glycerol 1-phosphate. sn-Glycerol 1-phosphate + NAD+ <=> Glycerone phosphate + NADH + H+ (R05679, EC 1.1.1.261). Catalysed by glycerol-1-phosphate dehydrogenase [NAD(P)+]: egsA (KS4_24690).
Glycerone phosphate <=> sn-Glycerol 1-phosphate. sn-Glycerol 1-phosphate + NADP+ <=> Glycerone phosphate + NADPH + H+ (R05680, EC 1.1.1.261). Catalysed by glycerol-1-phosphate dehydrogenase [NAD(P)+]: egsA.
Pyruvate <=> Phosphoenolpyruvate. ATP + Pyruvate <=> ADP + Phosphoenolpyruvate (R00200, EC 2.7.1.40). Catalysed by pyruvate kinase: pyk (KS4_00560).
Pyruvate <=> Acetyl-CoA. Pyruvate + CoA + NAD+ <=> Acetyl-CoA + CO2 + NADH + H+ (R00209, EC 1.2.1.104). Catalysed by pyruvate dehydrogenase E1 component subunit alpha: acoA (KS4_01980); pyruvate dehydrogenase E1 component subunit beta: bfmBAB (KS4_01970); dihydrolipoyl dehydrogenase: lpd_1, lpd_2; pyruvate dehydrogenase E2 component (dihydrolipoyllysine-residue acetyltransferase): pdhC (KS4_01470).
Pyruvate <=> Acetyl-CoA. 2 Reduced ferredoxin + Acetyl-CoA + CO2 + 2 H+ <=> 2 Oxidized ferredoxin + Pyruvate + CoA (R01196, EC 1.2.7.1, 1.2.7.11). Catalysed by 2-oxoglutarate/2-oxoacid ferredoxin oxidoreductase subunit alpha: korA (KS4_21480); 2-oxoglutarate/2-oxoacid ferredoxin oxidoreductase subunit beta: korB (KS4_21470); pyruvate-ferredoxin/flavodoxin oxidoreductase: nifJ (KS4_13300).
Oxaloacetate <=> Phosphoenolpyruvate. GTP + Oxaloacetate <=> GDP + Phosphoenolpyruvate + CO2 (R00431, EC 4.1.1.32). Catalysed by phosphoenolpyruvate carboxykinase (GTP): pckG (KS4_04630).
Oxaloacetate <=> Phosphoenolpyruvate. ITP + Oxaloacetate <=> IDP + Phosphoenolpyruvate + CO2 (R00726, EC 4.1.1.32). Catalysed by phosphoenolpyruvate carboxykinase (GTP): pckG.
4-Coumarate <=> 4-Hydroxystyrene. 4-Coumarate <=> 4-Hydroxystyrene + CO2 (R02952, EC 4.1.1.102). Catalysed by flavin prenyltransferase: KS4_24750.
L-Tyrosine <=> 3-(4-Hydroxyphenyl)pyruvate. L-Tyrosine + 2-Oxoglutarate <=> 3-(4-Hydroxyphenyl)pyruvate + L-Glutamate (R00734, EC 2.6.1.1, 2.6.1.9). Catalysed by aspartate aminotransferase: aspC; histidinol-phosphate aminotransferase: hisC.
Dimethylallyl diphosphate <=> tRNA containing 6-isopentenyladenosine. Dimethylallyl diphosphate + tRNA adenine <=> Diphosphate + tRNA containing 6-isopentenyladenosine (R01122, EC 2.5.1.75). Catalysed by tRNA dimethylallyltransferase: miaA (KS4_27090).
Dimethylallyl diphosphate <=> 1-Hydroxy-2-methyl-2-butenyl 4-diphosphate. Dimethylallyl diphosphate + 2 Oxidized ferredoxin + H2O <=> 1-Hydroxy-2-methyl-2-butenyl 4-diphosphate + 2 Reduced ferredoxin + 2 H+ (R08210, EC 1.17.7.4). Catalysed by 4-hydroxy-3-methylbut-2-en-1-yl diphosphate reductase: ispH.
Chorismate <=> 3-[(1-Carboxyvinyl)oxy]benzoate. Chorismate <=> 3-[(1-Carboxyvinyl)oxy]benzoate + H2O (R10666, EC 4.2.1.151). Catalysed by chorismate dehydratase: mqnA (KS4_17320).
3-[(1-Carboxyvinyl)oxy]benzoate <=> 6-Amino-6-deoxyfutalosine. S-Adenosyl-L-methionine + 3-[(1-Carboxyvinyl)oxy]benzoate + H2O <=> 6-Amino-6-deoxyfutalosine + L-Methionine + HCO3- (R10667, EC 2.5.1.120). Catalysed by aminodeoxyfutalosine synthase: mqnE_2 (KS4_21410).
Dehypoxanthine futalosine <=> Cyclic dehypoxanthine futalosine. Dehypoxanthine futalosine + S-Adenosyl-L-methionine <=> Cyclic dehypoxanthine futalosine + 5'-Deoxyadenosine + L-Methionine (R08588, EC 1.21.98.1). Catalysed by cyclic dehypoxanthinyl futalosine synthase: mqnE_1 (KS4_08550).
Cyclic dehypoxanthine futalosine <=> 1,4-Dihydroxy-6-naphthoate. Cyclic dehypoxanthine futalosine <=> 1,4-Dihydroxy-6-naphthoate + Glycerone (R08589, EC 4.1.99.29). Catalysed by 5,8-dihydroxy-2-naphthoate synthase: mqnD (KS4_35910).
6-Amino-6-deoxyfutalosine <=> Futalosine. 6-Amino-6-deoxyfutalosine + H2O <=> Futalosine + Ammonia (R10695, EC 3.5.4.40). Catalysed by aminodeoxyfutalosine deaminase: KS4_11310.
(S)-2-Acetolactate <=> (R)-Acetoin. (S)-2-Acetolactate <=> (R)-Acetoin + CO2 (R02948, EC 4.1.1.5). Catalysed by acetolactate decarboxylase: aldB_1 (KS4_36180), aldB_2 (KS4_36230).
2-Oxoglutarate <=> Succinyl-CoA. 2 Reduced ferredoxin + Succinyl-CoA + CO2 + 2 H+ <=> 2 Oxidized ferredoxin + 2-Oxoglutarate + CoA (R01197, EC 1.2.7.11, 1.2.7.3). Catalysed by 2-oxoglutarate/2-oxoacid ferredoxin oxidoreductase subunit alpha: korA; 2-oxoglutarate/2-oxoacid ferredoxin oxidoreductase subunit beta: korB.
2-Oxoglutarate <=> Succinyl-CoA. 2-Oxoglutarate + CoA + NAD+ <=> Succinyl-CoA + CO2 + NADH + H+ (R08549, EC 1.2.1.105). Catalysed by 2-oxoglutarate dehydrogenase E1 component: sucA (KS4_29940); dihydrolipoyl dehydrogenase: lpd_1, lpd_2; 2-oxoglutarate dehydrogenase E2 component (dihydrolipoamide succinyltransferase): sucB (KS4_29930).
L-Glutamate <=> 2-Oxoglutarate. 2 L-Glutamate + NADP+ <=> L-Glutamine + 2-Oxoglutarate + NADPH + H+ (R00114, EC 1.4.1.13). Catalysed by glutamate synthase (NADPH) large chain: gltB_1 (KS4_00240); glutamate synthase (NADPH) small chain: gltB_2 (KS4_00250).
L-Glutamate <=> L-Glutamyl 5-phosphate. ATP + L-Glutamate <=> ADP + L-Glutamyl 5-phosphate (R00239, EC 2.7.2.11). Catalysed by glutamate 5-kinase: proB (KS4_27210).
L-Glutamate <=> N-Acetyl-L-glutamate. Acetyl-CoA + L-Glutamate <=> CoA + N-Acetyl-L-glutamate (R00259, EC 2.3.1.1). Catalysed by amino-acid N-acetyltransferase: argA (KS4_09990); glutamate N-acetyltransferase / amino-acid N-acetyltransferase: argJ (KS4_22600).
N-Acetyl-L-glutamate <=> N-Acetyl-L-glutamate 5-phosphate. ATP + N-Acetyl-L-glutamate <=> ADP + N-Acetyl-L-glutamate 5-phosphate (R02649, EC 2.7.2.8). Catalysed by acetylglutamate kinase: argB (KS4_13620).
Heme <=> Heme O. Heme + H2O + trans,trans-Farnesyl diphosphate <=> Heme O + Diphosphate (R07411, EC 2.5.1.141). Catalysed by heme o synthase: ctaB2 (KS4_17070).
Heme O <=> Heme A. Heme O + H2O + 2 Acceptor <=> Heme A + 2 Reduced acceptor (R07412, EC 1.17.99.9). Catalysed by heme a synthase: ctaA (KS4_17060).
Heme <=> Biliverdin. Heme + 6 Reduced ferredoxin + 3 Oxygen + 6 H+ <=> Biliverdin + Fe2+ + CO + 6 Oxidized ferredoxin + 3 H2O (R11579, EC 1.14.15.20). Catalysed by heme oxygenase (biliverdin-producing, ferredoxin): KS4_22020.
3-Phospho-D-glycerate <=> 3-Phospho-D-glyceroyl phosphate. ATP + 3-Phospho-D-glycerate <=> ADP + 3-Phospho-D-glyceroyl phosphate (R01512, EC 2.7.2.3). Catalysed by phosphoglycerate kinase: pgk (KS4_33070).
3-Phospho-D-glycerate <=> 3-Phosphonooxypyruvate. 3-Phospho-D-glycerate + NAD+ <=> 3-Phosphonooxypyruvate + NADH + H+ (R01513, EC 1.1.1.95). Catalysed by D-3-phosphoglycerate dehydrogenase / 2-oxoglutarate reductase: serA_1 (KS4_05620), slcC (KS4_06470), serA_2 (KS4_32370).
L-Serine <=> Pyruvate. L-Serine <=> Pyruvate + Ammonia (R00220, EC 4.3.1.19). Catalysed by threonine dehydratase: tdcB_1 (KS4_02310), tdcB_2 (KS4_25150).
L-Homocysteine <=> L-Methionine. 5-Methyltetrahydrofolate + L-Homocysteine <=> Tetrahydrofolate + L-Methionine (R00946, EC 2.1.1.13). Catalysed by 5-methyltetrahydrofolate--homocysteine methyltransferase: metH (KS4_23030).
2-(2'-Methylthio)ethylmalic acid <=> 3-(2'-Methylthio)ethylmalic acid (R08620, EC 4.2.1.170). Catalysed by 3-isopropylmalate/(R)-2-methylmalate dehydratase large subunit: dmdA.
2-Oxo-5-methylthiopentanoic acid <=> Homomethionine. 2-Oxo-5-methylthiopentanoic acid + L-Amino acid <=> Homomethionine + 2-Oxo acid (R08622, EC 2.6.1.-). Catalysed by branched-chain amino acid aminotransferase: ilvE_1, ilvE_2.
D-Glycerate <=> 2-Phospho-D-glycerate. D-Glycerate + ATP <=> 2-Phospho-D-glycerate + ADP (R08572, EC 2.7.1.165). Catalysed by glycerate 2-kinase: garK (KS4_20460).
2-Phospho-D-glycerate <=> Phosphoenolpyruvate. 2-Phospho-D-glycerate <=> Phosphoenolpyruvate + H2O (R00658, EC 4.2.1.11). Catalysed by enolase 1/2/3: eno_1 (KS4_19360), eno_2 (KS4_29180).
2-Phospho-D-glycerate <=> 3-Phospho-D-glycerate (R01518, EC 5.4.2.11, 5.4.2.12). Catalysed by 2,3-bisphosphoglycerate-independent phosphoglycerate mutase: gpmI (KS4_29650); 2,3-bisphosphoglycerate-dependent phosphoglycerate mutase: pspB (KS4_21930); 2,3-bisphosphoglycerate-independent phosphoglycerate mutase: KS4_25410.
Ammonia <=> L-Glutamine. L-Glutamine + H2O <=> L-Glutamate + Ammonia (R00256, EC 3.5.1.2, 6.3.5.5). Catalysed by carbamoyl-phosphate synthase large subunit: carB; carbamoyl-phosphate synthase small subunit: carA; phosphoribosylformylglycinamidine synthase subunit PurQ / glutaminase: purQ (KS4_19170).
L-Proline <=> (S)-1-Pyrroline-5-carboxylate. L-Proline + NAD+ <=> (S)-1-Pyrroline-5-carboxylate + NADH + H+ (R01248, EC 1.5.1.2). Catalysed by pyrroline-5-carboxylate reductase: proC (KS4_16730).
L-Proline <=> (S)-1-Pyrroline-5-carboxylate. L-Proline + NADP+ <=> (S)-1-Pyrroline-5-carboxylate + NADPH + H+ (R01251, EC 1.5.1.2). Catalysed by pyrroline-5-carboxylate reductase: proC.
L-Proline <=> (S)-1-Pyrroline-5-carboxylate. L-Proline + Quinone <=> (S)-1-Pyrroline-5-carboxylate + Hydroquinone (R01253, EC 1.5.5.2). Catalysed by proline dehydrogenase: putA (KS4_03800); RHH-type transcriptional regulator, proline utilization regulon repressor / proline dehydrogenase / delta 1-pyrroline-5-carboxylate dehydrogenase: rocA (KS4_03810).
ATP + Glycerol <=> ADP + sn-Glycerol 3-phosphate (R00847, EC 2.7.1.30). Catalysed by glycerol kinase: glpK (KS4_14420).
Links D-Glyceraldehyde and D-Glycerate. D-Glyceraldehyde + NAD+ + H2O <=> D-Glycerate + NADH + H+ (R01752, EC 1.2.1.3). Catalysed by aldehyde dehydrogenase (NAD+): aldA.
CDP-diacylglycerol <=> Phosphatidylserine. CDP-diacylglycerol + L-Serine <=> CMP + Phosphatidylserine (R01800, EC 2.7.8.8). Catalysed by CDP-diacylglycerol---serine O-phosphatidyltransferase: KS4_28480.
Phosphatidylserine <=> Phosphatidylethanolamine. Phosphatidylserine <=> Phosphatidylethanolamine + CO2 (R02055, EC 4.1.1.65). Catalysed by phosphatidylserine decarboxylase: KS4_20430.
Phosphatidate <=> CDP-diacylglycerol. CTP + Phosphatidate <=> Diphosphate + CDP-diacylglycerol (R01799, EC 2.7.7.41). Catalysed by phosphatidate cytidylyltransferase: cdsA (KS4_27660).
Phosphatidate <=> 1-Acyl-sn-glycerol 3-phosphate. Phosphatidate + CoA <=> 1-Acyl-sn-glycerol 3-phosphate + Acyl-CoA (R02241, EC 2.3.1.51). Catalysed by 1-acyl-sn-glycerol-3-phosphate acyltransferase: plsC (KS4_16380).
Phosphatidylethanolamine <=> Phosphatidyl-N-methylethanolamine. S-Adenosyl-L-methionine + Phosphatidylethanolamine <=> S-Adenosyl-L-homocysteine + Phosphatidyl-N-methylethanolamine (R02056, EC 2.1.1.17). Catalysed by phosphatidylethanolamine/phosphatidyl-N-methylethanolamine N-methyltransferase: ycgJ (KS4_26840), KS4_26900.
Phosphatidyl-N-methylethanolamine <=> Phosphatidyl-N-dimethylethanolamine. S-Adenosyl-L-methionine + Phosphatidyl-N-methylethanolamine <=> S-Adenosyl-L-homocysteine + Phosphatidyl-N-dimethylethanolamine (R03424, EC 2.1.1.71). Catalysed by phosphatidylethanolamine/phosphatidyl-N-methylethanolamine N-methyltransferase: ycgJ, KS4_26900.
Phosphatidyl-N-dimethylethanolamine <=> Phosphatidylcholine. S-Adenosyl-L-methionine + Phosphatidyl-N-dimethylethanolamine <=> S-Adenosyl-L-homocysteine + Phosphatidylcholine (R01320, EC 2.1.1.71). Catalysed by phosphatidylethanolamine/phosphatidyl-N-methylethanolamine N-methyltransferase: ycgJ, KS4_26900.
ADP <=> ATP. ATP + NDP <=> ADP + Nucleoside triphosphate (R00331, EC 2.7.4.6). Catalysed by nucleoside-diphosphate kinase: ndk (KS4_10310).
L-Ornithine <=> L-Glutamate 5-semialdehyde. L-Ornithine + 2-Oxoglutarate <=> L-Glutamate 5-semialdehyde + L-Glutamate (R00667, EC 2.6.1.13). Catalysed by ornithine--oxo-acid transaminase: argD_1 (KS4_26530).
L-Glutamate 5-semialdehyde <=> L-Glutamyl 5-phosphate. L-Glutamate 5-semialdehyde + Orthophosphate + NADP+ <=> L-Glutamyl 5-phosphate + NADPH + H+ (R03313, EC 1.2.1.41). Catalysed by glutamate-5-semialdehyde dehydrogenase: proA (KS4_17910).
N-Acetyl-L-glutamate 5-semialdehyde <=> N-Acetyl-L-glutamate 5-phosphate. N-Acetyl-L-glutamate 5-semialdehyde + Orthophosphate + NADP+ <=> N-Acetyl-L-glutamate 5-phosphate + NADPH + H+ (R03443, EC 1.2.1.38). Catalysed by N-acetyl-gamma-glutamyl-phosphate reductase: argC (KS4_28110).
S-Adenosylmethioninamine + Putrescine <=> Spermidine. S-Adenosylmethioninamine + Putrescine <=> 5'-Methylthioadenosine + Spermidine (R01920, EC 2.5.1.16). Catalysed by spermidine synthase: speE (KS4_14460).
sn-Glycerol 3-phosphate <=> Glycerone phosphate. sn-Glycerol 3-phosphate + NAD+ <=> Glycerone phosphate + NADH + H+ (R00842, EC 1.1.1.94). Catalysed by glycerol-3-phosphate dehydrogenase (NAD(P)+): gpsA (KS4_30270).
sn-Glycerol 3-phosphate <=> Glycerone phosphate. sn-Glycerol 3-phosphate + NADP+ <=> Glycerone phosphate + NADPH + H+ (R00844, EC 1.1.1.94). Catalysed by glycerol-3-phosphate dehydrogenase (NAD(P)+): gpsA.
sn-Glycerol 3-phosphate <=> Glycerone phosphate. sn-Glycerol 3-phosphate + FAD <=> Glycerone phosphate + FADH2 (R00848, EC 1.1.5.3). Catalysed by glycerol-3-phosphate dehydrogenase: glpD_1 (KS4_14410), glpD_2 (KS4_24680).
sn-Glycerol 3-phosphate <=> 1-Acyl-sn-glycerol 3-phosphate. Acyl phosphate + sn-Glycerol 3-phosphate <=> 1-Acyl-sn-glycerol 3-phosphate + Orthophosphate (R12241, EC 2.3.1.275). Catalysed by acyl phosphate:glycerol-3-phosphate acyltransferase: plsY (KS4_29610).
D-Ribulose 5-phosphate <=> D-Xylulose 5-phosphate (R01529, EC 5.1.3.1). Catalysed by ribulose-phosphate 3-epimerase: rpe (KS4_33010).
2-Polyprenyl-6-methoxy-1,4-benzoquinone <=> 2-Polyprenyl-3-methyl-6-methoxy-1,4-benzoquinone. 2-Polyprenyl-6-methoxy-1,4-benzoquinone + S-Adenosyl-L-methionine <=> 2-Polyprenyl-3-methyl-6-methoxy-1,4-benzoquinone + S-Adenosyl-L-homocysteine (R08774). Catalysed by demethylmenaquinone methyltransferase / 2-methoxy-6-polyprenyl-1,4-benzoquinol methylase: ubiE_1.
D-Fructose 6-phosphate <=> D-Fructose 1,6-bisphosphate. ATP + D-Fructose 6-phosphate <=> ADP + D-Fructose 1,6-bisphosphate (R00756, EC 2.7.1.11). Catalysed by 6-phosphofructokinase 1: pfp_2 (KS4_37030); ATP-dependent phosphofructokinase / diphosphate-dependent phosphofructokinase: pfp_1 (KS4_03070), pfkA1 (KS4_33750).
D-Fructose 1,6-bisphosphate <=> Glycerone phosphate + D-Glyceraldehyde 3-phosphate (R01068, EC 4.1.2.13). Catalysed by fructose-bisphosphate aldolase, class II: fba (KS4_22590); fructose-bisphosphate aldolase, class I: fbaB (KS4_34520).
D-Glyceraldehyde 3-phosphate <=> Glycerone phosphate (R01015, EC 5.3.1.1). Catalysed by triosephosphate isomerase (TIM): KS4_32580.
D-Glyceraldehyde 3-phosphate <=> 3-Phospho-D-glyceroyl phosphate. D-Glyceraldehyde 3-phosphate + Orthophosphate + NAD+ <=> 3-Phospho-D-glyceroyl phosphate + NADH + H+ (R01061, EC 1.2.1.12). Catalysed by glyceraldehyde 3-phosphate dehydrogenase (phosphorylating): gapA (KS4_21240).
D-Glyceraldehyde 3-phosphate + D-Fructose 6-phosphate <=> D-Erythrose 4-phosphate + D-Xylulose 5-phosphate. D-Fructose 6-phosphate + D-Glyceraldehyde 3-phosphate <=> D-Erythrose 4-phosphate + D-Xylulose 5-phosphate (R01067, EC 2.2.1.1). Catalysed by transketolase: tktA (KS4_15600).
D-Glyceraldehyde 3-phosphate + Sedoheptulose 7-phosphate <=> D-Xylulose 5-phosphate + D-Ribose 5-phosphate. Sedoheptulose 7-phosphate + D-Glyceraldehyde 3-phosphate <=> D-Ribose 5-phosphate + D-Xylulose 5-phosphate (R01641, EC 2.2.1.1). Catalysed by transketolase: tktA.
D-Ribose 5-phosphate <=> 5-Phospho-alpha-D-ribose 1-diphosphate. ATP + D-Ribose 5-phosphate <=> AMP + 5-Phospho-alpha-D-ribose 1-diphosphate (R01049, EC 2.7.6.1). Catalysed by ribose-phosphate pyrophosphokinase: prs (KS4_16860).
D-Ribose 5-phosphate <=> D-Ribulose 5-phosphate (R01056, EC 5.3.1.6). Catalysed by ribose 5-phosphate isomerase B: ywlF_1 (KS4_13660), ywlF_2 (KS4_29270).
D-Glyceraldehyde 3-phosphate + Sedoheptulose 7-phosphate <=> D-Erythrose 4-phosphate + D-Fructose 6-phosphate. Sedoheptulose 7-phosphate + D-Glyceraldehyde 3-phosphate <=> D-Erythrose 4-phosphate + D-Fructose 6-phosphate (R08575, EC 2.2.1.2). Catalysed by transaldolase: tal (KS4_13820).
D-Fructose 6-phosphate <=> D-Fructose 1,6-bisphosphate. Diphosphate + D-Fructose 6-phosphate <=> Orthophosphate + D-Fructose 1,6-bisphosphate (R00764, EC 2.7.1.90). Catalysed by ATP-dependent phosphofructokinase / diphosphate-dependent phosphofructokinase: pfp_1, pfkA1.
L-2-Aminoadipate <=> 2-Oxoadipate. L-2-Aminoadipate + 2-Oxoglutarate <=> 2-Oxoadipate + L-Glutamate (R01939, EC 2.6.1.39). Catalysed by 2-aminoadipate transaminase: lysN.
2-Oxoadipate <=> Glutaryl-CoA. 2-Oxoadipate + CoA + NAD+ <=> Glutaryl-CoA + CO2 + NADH + H+ (R01933, EC 1.2.1.-). Catalysed by dihydrolipoyl dehydrogenase: lpd_1, lpd_2; 2-oxoglutarate dehydrogenase E2 component (dihydrolipoamide succinyltransferase): sucB.
Deacetylcephalosporin C <=> Cephalosporin C. Cephalosporin C + H2O <=> Deacetylcephalosporin C + Acetate (R03062, EC 3.1.1.41). Catalysed by cephalosporin-C deacetylase: axe7A (KS4_02980), cah (KS4_02990), axeA (KS4_33470).
Indole <=> L-Tryptophan. L-Serine + Indole <=> L-Tryptophan + H2O (R00674, EC 4.2.1.20). Catalysed by tryptophan synthase alpha chain: trpA; tryptophan synthase beta chain: trpB_2; tryptophan synthase beta chain: trpB_1.
S-Adenosyl-L-methionine <=> S-Adenosylmethioninamine. S-Adenosyl-L-methionine + H+ <=> S-Adenosylmethioninamine + CO2 (R00178, EC 4.1.1.50). Catalysed by S-adenosylmethionine decarboxylase: speH (KS4_14450).
L-Arginine <=> Agmatine. L-Arginine <=> Agmatine + CO2 (R00566, EC 4.1.1.19). Catalysed by arginine decarboxylase: speA (KS4_21310).
Agmatine <=> N-Carbamoylputrescine. Agmatine + H2O <=> N-Carbamoylputrescine + Ammonia (R01416, EC 3.5.3.12). Catalysed by agmatine deiminase: aguA (KS4_34830).
Prephenate <=> 3-(4-Hydroxyphenyl)pyruvate. Prephenate + NAD+ <=> 3-(4-Hydroxyphenyl)pyruvate + CO2 + NADH + H+ (R01728, EC 1.3.1.12). Catalysed by prephenate dehydrogenase: KS4_16740.
Isocitrate <=> 2-Oxoglutarate. Isocitrate + NAD+ <=> 2-Oxoglutarate + CO2 + NADH + H+ (R00709, EC 1.1.1.41). Catalysed by isocitrate dehydrogenase (NAD+): hicd (KS4_22760).
Isocitrate <=> Oxalosuccinate. Isocitrate + NADP+ <=> Oxalosuccinate + NADPH + H+ (R01899, EC 1.1.1.42). Catalysed by isocitrate dehydrogenase: icd (KS4_25610).
Oxalosuccinate <=> 2-Oxoglutarate. Oxalosuccinate <=> 2-Oxoglutarate + CO2 (R00268, EC 1.1.1.42). Catalysed by isocitrate dehydrogenase: icd.
(S)-Malate <=> Fumarate. (S)-Malate <=> Fumarate + H2O (R01082, EC 4.2.1.2). Catalysed by fumarate hydratase, class II: fumC (KS4_22210).
alpha-D-Glucose 6-phosphate <=> beta-D-Glucose 6-phosphate (R02739, EC 5.1.3.15, 5.3.1.9). Catalysed by glucose-6-phosphate 1-epimerase: yeaD (KS4_33820); glucose-6-phosphate isomerase: pgi (KS4_14970).
beta-D-Glucose 6-phosphate <=> D-Glucono-1,5-lactone 6-phosphate. beta-D-Glucose 6-phosphate + NADP+ <=> D-Glucono-1,5-lactone 6-phosphate + NADPH + H+ (R02736, EC 1.1.1.363, 1.1.1.49). Catalysed by glucose-6-phosphate 1-dehydrogenase: zwf (KS4_22170).
D-Glucono-1,5-lactone 6-phosphate <=> 6-Phospho-D-gluconate. D-Glucono-1,5-lactone 6-phosphate + H2O <=> 6-Phospho-D-gluconate (R02035, EC 3.1.1.31). Catalysed by 6-phosphogluconolactonase: pgl (KS4_22160).
6-Phospho-D-gluconate <=> D-Ribulose 5-phosphate. 6-Phospho-D-gluconate + NADP+ <=> D-Ribulose 5-phosphate + CO2 + NADPH + H+ (R01528, EC 1.1.1.44). Catalysed by 6-phosphogluconate dehydrogenase: gndA (KS4_06460).
6-Phospho-D-gluconate <=> D-Ribulose 5-phosphate. 6-Phospho-D-gluconate + NAD+ <=> D-Ribulose 5-phosphate + CO2 + NADH + H+ (R10221, EC 1.1.1.343). Catalysed by 6-phosphogluconate dehydrogenase: gndA.
beta-D-Glucose 6-phosphate <=> D-Glucono-1,5-lactone 6-phosphate. beta-D-Glucose 6-phosphate + NAD+ <=> D-Glucono-1,5-lactone 6-phosphate + NADH + H+ (R10907, EC 1.1.1.363). Catalysed by glucose-6-phosphate 1-dehydrogenase: zwf.
alpha-D-Glucose 6-phosphate <=> beta-D-Fructose 6-phosphate (R02740, EC 5.3.1.9). Catalysed by glucose-6-phosphate isomerase: pgi.
alpha-D-Glucose 6-phosphate <=> D-Fructose 6-phosphate (R13199, EC 5.3.1.9). Catalysed by glucose-6-phosphate isomerase: pgi.
D-Glucose 6-phosphate <=> D-Glucose. ATP + D-Glucose <=> ADP + D-Glucose 6-phosphate (R00299, EC 2.7.1.2). Catalysed by glucokinase: glkA (KS4_15130), nagK (KS4_19530).
D-Glucose 6-phosphate <=> D-Fructose 6-phosphate (R00771, EC 5.3.1.9). Catalysed by glucose-6-phosphate isomerase: pgi.
Starch <=> D-Glucose 1-phosphate. Starch + Orthophosphate <=> Amylose + D-Glucose 1-phosphate (R02111, EC 2.4.1.1). Catalysed by glycogen phosphorylase: malP (KS4_18750), glgP (KS4_20540); 4-alpha-glucanotransferase: malQ (KS4_20550); pullulanase: pulA (KS4_12730).
Starch <=> Maltose + Dextrin. Starch <=> Dextrin + Maltose (R02112, EC 3.2.1.1, 3.2.1.133). Catalysed by cyclomaltodextrinase / maltogenic alpha-amylase / neopullulanase: aglB (KS4_24610), tvaII (KS4_29870); alpha-amylase: KS4_18960.
Maltodextrin <=> Maltose. Maltodextrin + H2O <=> Maltose (R11262, EC 3.2.1.1, 3.2.1.133). Catalysed by cyclomaltodextrinase / maltogenic alpha-amylase / neopullulanase: aglB, tvaII; alpha-amylase: KS4_18960.
L-Homoserine <=> O-Succinyl-L-homoserine. Succinyl-CoA + L-Homoserine <=> CoA + O-Succinyl-L-homoserine (R01777, EC 2.3.1.46). Catalysed by homoserine O-acetyltransferase/O-succinyltransferase: metX (KS4_09680).
Succinate <=> Succinyl-CoA. ATP + Succinate + CoA <=> ADP + Orthophosphate + Succinyl-CoA (R00405, EC 6.2.1.5). Catalysed by succinyl-CoA synthetase alpha subunit: sucD_1 (KS4_15180); succinyl-CoA synthetase beta subunit: sucC (KS4_17760).
Succinate <=> Fumarate. Quinone + Succinate <=> Hydroquinone + Fumarate (R02164, EC 1.3.5.1). Catalysed by succinate dehydrogenase flavoprotein subunit: frdA (KS4_22920); succinate dehydrogenase iron-sulfur subunit: frdB (KS4_22930); succinate dehydrogenase cytochrome b subunit: sdhC (KS4_22910).
L-Threonine <=> Glycine. L-Threonine <=> Glycine + Acetaldehyde (R00751, EC 4.1.2.48). Catalysed by threonine aldolase: ltaE (KS4_36350).
L-Threonine <=> 2-Oxobutanoate. L-Threonine <=> 2-Oxobutanoate + Ammonia (R00996, EC 4.3.1.19). Catalysed by threonine dehydratase: tdcB_1, tdcB_2.
Aminofructose 6-phosphate <=> Iminoerythrose 4-phosphate. Aminofructose 6-phosphate + D-Ribose 5-phosphate <=> Iminoerythrose 4-phosphate + Sedoheptulose 7-phosphate (R06590, EC 2.2.1.1). Catalysed by transketolase: tktA.
AMP <=> ADP. ATP + AMP <=> 2 ADP (R00127, EC 2.7.4.3). Catalysed by adenylate kinase: KS4_04580, adk_1 (KS4_04670), adk_2 (KS4_34430).
IMP <=> 1-(5'-Phosphoribosyl)-5-formamido-4-imidazolecarboxamide. IMP + H2O <=> 1-(5'-Phosphoribosyl)-5-formamido-4-imidazolecarboxamide (R01127, EC 3.5.4.10). Catalysed by phosphoribosylaminoimidazolecarboxamide formyltransferase / IMP cyclohydrolase: purH_1 (KS4_13780), purH_2 (KS4_32080).
IMP <=> Xanthosine 5'-phosphate. IMP + NAD+ + H2O <=> Xanthosine 5'-phosphate + NADH + H+ (R01130, EC 1.1.1.205). Catalysed by IMP dehydrogenase: guaB_1 (KS4_26550).
Xanthosine 5'-phosphate <=> Xanthine. Xanthosine 5'-phosphate + Diphosphate <=> Xanthine + 5-Phospho-alpha-D-ribose 1-diphosphate (R02142, EC 2.4.2.8). Catalysed by hypoxanthine phosphoribosyltransferase: hpt (KS4_25700).
Xanthosine 5'-phosphate <=> Xanthosine. Xanthosine 5'-phosphate + H2O <=> Xanthosine + Orthophosphate (R02719, EC 3.1.3.5). Catalysed by 5'-nucleotidase: yutF_1 (KS4_01450); 5'/3'-nucleotidase: surE (KS4_17240).
L-Asparagine <=> L-Aspartate. L-Asparagine + H2O <=> L-Aspartate + Ammonia (R00485, EC 3.5.1.1). Catalysed by L-asparaginase: ansB (KS4_17970).
Sulfate <=> Adenylyl sulfate. ATP + Sulfate <=> Diphosphate + Adenylyl sulfate (R00529, EC 2.7.7.4). Catalysed by bifunctional enzyme CysN/CysC: cysNC (KS4_14380); sulfate adenylyltransferase subunit 2: cysD (KS4_14370).
L-Asparagine <=> L-Aspartate. ATP + L-Aspartate + L-Glutamine + H2O <=> AMP + Diphosphate + L-Asparagine + L-Glutamate (R00578, EC 6.3.5.4). Catalysed by asparagine synthase (glutamine-hydrolysing): asnB_1 (KS4_16650), asnB_2 (KS4_31590).
(S)-Lactate <=> Pyruvate. (S)-Lactate + NAD+ <=> Pyruvate + NADH + H+ (R00703, EC 1.1.1.27). Catalysed by L-lactate dehydrogenase: ldhP (KS4_19610).
Ethanol <=> Acetaldehyde. Ethanol + NADP+ <=> Acetaldehyde + NADPH + H+ (R00746, EC 1.1.1.2). Catalysed by alcohol/geraniol dehydrogenase (NADP+): ahr (KS4_05060).
5-Phosphoribosylamine <=> 5-Phospho-alpha-D-ribose 1-diphosphate. 5-Phosphoribosylamine + Diphosphate + L-Glutamate <=> L-Glutamine + 5-Phospho-alpha-D-ribose 1-diphosphate + H2O (R01072, EC 2.4.2.14). Catalysed by amidophosphoribosyltransferase: purF (KS4_16960).
L-Leucine <=> 4-Methyl-2-oxopentanoate. L-Leucine + 2-Oxoglutarate <=> 4-Methyl-2-oxopentanoate + L-Glutamate (R01090, EC 2.6.1.42). Catalysed by branched-chain amino acid aminotransferase: ilvE_1, ilvE_2.
beta-D-Glucose <=> beta-D-Glucose 6-phosphate. ATP + beta-D-Glucose <=> ADP + beta-D-Glucose 6-phosphate (R01600, EC 2.7.1.2). Catalysed by glucokinase: glkA, nagK.
Apo-[acyl-carrier protein] <=> Acyl-carrier protein. CoA + Apo-[acyl-carrier protein] <=> Adenosine 3',5'-bisphosphate + Acyl-carrier protein (R01625, EC 2.7.8.7). Catalysed by holo-[acyl-carrier protein] synthase: acpS (KS4_21400).
alpha-D-Glucose <=> alpha-D-Glucose 6-phosphate. ATP + alpha-D-Glucose <=> ADP + alpha-D-Glucose 6-phosphate (R01786, EC 2.7.1.2). Catalysed by glucokinase: glkA, nagK.
Prunasin <=> Mandelonitrile. Prunasin + H2O <=> Mandelonitrile + D-Glucose (R02558, EC 3.2.1.21). Catalysed by beta-glucosidase: xyl3A; beta-glucosidase: bglA_1, bglA_3.
Prunasin <=> Amygdalin. Prunasin + D-Glucose <=> Amygdalin + H2O (R02985, EC 3.2.1.21). Catalysed by beta-glucosidase: xyl3A; beta-glucosidase: bglA_1, bglA_3.
5-Phosphoribosylamine <=> 5'-Phosphoribosylglycinamide. ATP + 5-Phosphoribosylamine + Glycine <=> ADP + Orthophosphate + 5'-Phosphoribosylglycinamide (R04144, EC 6.3.4.13). Catalysed by phosphoribosylamine---glycine ligase: purD (KS4_28610).
5'-Phosphoribosylglycinamide <=> 5'-Phosphoribosyl-N-formylglycinamide. 10-Formyltetrahydrofolate + 5'-Phosphoribosylglycinamide <=> Tetrahydrofolate + 5'-Phosphoribosyl-N-formylglycinamide (R04325, EC 2.1.2.2). Catalysed by phosphoribosylglycinamide formyltransferase 1: purN (KS4_16200).
5'-Phosphoribosyl-N-formylglycinamide <=> 2-(Formamido)-N1-(5'-phosphoribosyl)acetamidine. ATP + 5'-Phosphoribosyl-N-formylglycinamide + L-Glutamine + H2O <=> ADP + Orthophosphate + 2-(Formamido)-N1-(5'-phosphoribosyl)acetamidine + L-Glutamate (R04463, EC 6.3.5.3). Catalysed by phosphoribosylformylglycinamidine synthase subunit PurQ / glutaminase: purQ; phosphoribosylformylglycinamidine synthase subunit PurSL: purL (KS4_17950).
2-(Formamido)-N1-(5'-phosphoribosyl)acetamidine <=> Aminoimidazole ribotide. ATP + 2-(Formamido)-N1-(5'-phosphoribosyl)acetamidine <=> ADP + Orthophosphate + Aminoimidazole ribotide (R04208, EC 6.3.3.1). Catalysed by phosphoribosylformylglycinamidine cyclo-ligase: purM (KS4_06920).
5-Carboxyamino-1-(5-phospho-D-ribosyl)imidazole <=> 1-(5-Phospho-D-ribosyl)-5-amino-4-imidazolecarboxylate (R07405, EC 5.4.99.18). Catalysed by 5-(carboxyamino)imidazole ribonucleotide mutase: purE (KS4_07130).
1-(5-Phospho-D-ribosyl)-5-amino-4-imidazolecarboxylate <=> 1-(5'-Phosphoribosyl)-5-amino-4-(N-succinocarboxamide)-imidazole. ATP + 1-(5-Phospho-D-ribosyl)-5-amino-4-imidazolecarboxylate + L-Aspartate <=> ADP + Orthophosphate + 1-(5'-Phosphoribosyl)-5-amino-4-(N-succinocarboxamide)-imidazole (R04591, EC 6.3.2.6). Catalysed by phosphoribosylaminoimidazole-succinocarboxamide synthase: purC (KS4_28700).
1-(5'-Phosphoribosyl)-5-amino-4-(N-succinocarboxamide)-imidazole <=> 1-(5'-Phosphoribosyl)-5-amino-4-imidazolecarboxamide. 1-(5'-Phosphoribosyl)-5-amino-4-(N-succinocarboxamide)-imidazole <=> Fumarate + 1-(5'-Phosphoribosyl)-5-amino-4-imidazolecarboxamide (R04559, EC 4.3.2.2). Catalysed by adenylosuccinate lyase: purB (KS4_27840).
1-(5'-Phosphoribosyl)-5-amino-4-imidazolecarboxamide <=> 1-(5'-Phosphoribosyl)-5-formamido-4-imidazolecarboxamide. 10-Formyltetrahydrofolate + 1-(5'-Phosphoribosyl)-5-amino-4-imidazolecarboxamide <=> Tetrahydrofolate + 1-(5'-Phosphoribosyl)-5-formamido-4-imidazolecarboxamide (R04560, EC 2.1.2.3). Catalysed by phosphoribosylaminoimidazolecarboxamide formyltransferase / IMP cyclohydrolase: purH_1, purH_2.
2-Octaprenyl-6-methoxy-1,4-benzoquinone <=> 2-Octaprenyl-3-methyl-6-methoxy-1,4-benzoquinone. 2-Octaprenyl-6-methoxy-1,4-benzoquinone + S-Adenosyl-L-methionine <=> 2-Octaprenyl-3-methyl-6-methoxy-1,4-benzoquinone + S-Adenosyl-L-homocysteine (R04990). Catalysed by demethylmenaquinone methyltransferase / 2-methoxy-6-polyprenyl-1,4-benzoquinol methylase: ubiE_1.
Diplopterol <=> Squalene. Squalene + H2O <=> Diplopterol (R07323, EC 4.2.1.129). Catalysed by squalene-hopene/tetraprenyl-beta-curcumene cyclase: shc (KS4_02460).
UDP-glucose <=> Amylose. UDP-glucose + Amylose <=> UDP + Amylose (R00292, EC 2.4.1.11). Catalysed by glycogen synthase: KS4_37080.
Sucrose <=> D-Fructose. Sucrose + H2O <=> D-Fructose + D-Glucose (R00801, EC 3.2.1.20). Catalysed by alpha-glucosidase: yicI_1 (KS4_00990).
Prephytoene diphosphate <=> all-trans-Phytoene + Diphosphate (R07270, EC 2.5.1.32). Catalysed by 15-cis-phytoene synthase: crtB_2.
Enzyme N6-(dihydrolipoyl)lysine + NAD+ <=> Enzyme N6-(lipoyl)lysine + NADH + H+ (R07618, EC 1.8.1.4). Catalysed by dihydrolipoyl dehydrogenase: lpd_1, lpd_2.

Other genes on the map:
ppdK (KS4_16460): Pyruvate, phosphate dikinase [K01006; EC 2.7.9.1]
plsX (KS4_09260): Phosphate acyltransferase [K03621; EC 2.3.1.274]
KS4_34810: N-carbamoyl-D-amino acid hydrolase [K12251; EC 3.5.1.53]

Modules complete in this genome:
Lysine biosynthesis, DAP aminotransferase pathway, aspartate => lysine (M00527)
Valine/isoleucine biosynthesis, pyruvate => valine / 2-oxobutanoate => isoleucine (M00019)
Cysteine biosynthesis, serine => cysteine (M00021)
Shikimate pathway, phosphoenolpyruvate + erythrose-4P => chorismate (M00022)
Tryptophan biosynthesis, chorismate => tryptophan (M00023)
Riboflavin biosynthesis, plants and bacteria, GTP => riboflavin/FMN/FAD (M00125)
Pantothenate biosynthesis, valine/L-aspartate => pantothenate (M00119)
Leucine biosynthesis, 2-oxoisovalerate => 2-oxoisocaproate (M00432)
Siroheme biosynthesis, glutamyl-tRNA => siroheme (M00846)

Related pathways:
Glycolysis / Gluconeogenesis; Citrate cycle (TCA cycle); Pentose phosphate pathway; Ascorbate and aldarate metabolism; Ubiquinone and other terpenoid-quinone biosynthesis; Arginine biosynthesis; Purine metabolism; Alanine, aspartate and glutamate metabolism; Glycine, serine and threonine metabolism; Monobactam biosynthesis; Cysteine and methionine metabolism; Valine, leucine and isoleucine degradation; Valine, leucine and isoleucine biosynthesis; Lysine biosynthesis; Penicillin and cephalosporin biosynthesis; Carbapenem biosynthesis; Histidine metabolism; Tryptophan metabolism; Phenylalanine, tyrosine and tryptophan biosynthesis; Novobiocin biosynthesis; Cyanoamino acid metabolism; Starch and sucrose metabolism; Streptomycin biosynthesis; Polyketide sugar unit biosynthesis; Acarbose and validamycin biosynthesis; Glycerophospholipid metabolism; Glyoxylate and dicarboxylate metabolism; Butanoate metabolism; Riboflavin metabolism; Pantothenate and CoA biosynthesis; Porphyrin metabolism; Terpenoid backbone biosynthesis; Carotenoid biosynthesis; Sesquiterpenoid and triterpenoid biosynthesis; Biosynthesis of various plant secondary metabolites
